A KEGG organism pathway
Organism: Methylomonas sp. LL1 (Prokaryotes > Bacteria > other Gammaproteobacteria > Methylomonas)
Genes are placed on KEGG's reference pathway by orthology. The organism may not use every step.

Reactions:
- 2-Chloroethanol => Chloroacetaldehyde. 2-Chloroethanol + 2 Ferricytochrome cL <=> Chloroacetaldehyde + 2 Ferrocytochrome cL + 2 H+ (R09128, EC 1.1.2.7). Catalysed by methanol dehydrogenase (cytochrome c) subunit 1: IVG45_11205; methanol dehydrogenase (cytochrome c) subunit 2: IVG45_11190.
- trans-3-Chloro-2-propene-1-ol => trans-3-Chloroallyl aldehyde. trans-3-Chloro-2-propene-1-ol + NAD+ <=> trans-3-Chloroallyl aldehyde + NADH + H+ (R05233, EC 1.1.1.1). Catalysed by alcohol dehydrogenase, propanol-preferring: IVG45_13450.
- cis-3-Chloro-2-propene-1-ol => cis-3-Chloroallyl aldehyde. cis-3-Chloro-2-propene-1-ol + NAD+ <=> cis-3-Chloroallyl aldehyde + NADH + H+ (R05234, EC 1.1.1.1). Catalysed by alcohol dehydrogenase, propanol-preferring: IVG45_13450.
- Acetylene => Ethylene. Acetylene + Reduced ferredoxin + 2 H+ + ATP + H2O <=> Ethylene + Oxidized ferredoxin + ADP + Orthophosphate (R05496, EC 1.18.6.1). Catalysed by nitrogenase molybdenum-iron protein alpha chain: nifD (IVG45_08390); nitrogenase iron protein NifH: nifH (IVG45_08395); nitrogenase molybdenum-iron protein beta chain: nifK (IVG45_08385).

This pathway is Chloroalkane and chloroalkene degradation - Methylomonas sp. LL1.
KEGG pathway mell00625
Class: Metabolism > Xenobiotics biodegradation and metabolism
